One subsystem of 626935.0 (lanl/friendlyNets), a genome-scale metabolic model of Collinsella tanakaei: 7 reactions and 4 genes.
The model file names no subsystems; reactions are grouped by the subsystem or pathway that their identifiers have in BiGG, VMH, KEGG or MetaCyc, so a group may be only a fragment of its pathway.

1. UDP-N-acetylmuramoyl-L-alanyl-D-glutamyl-L-lysine:alanyl-D-alanine, EC 6.3.2.10
   Ala-Ala + UDP-N-acetylmuramoyl-L-alanyl-gamma-D-glutamyl-L-lysine + ATP -> ADP + Phosphate + H+ + UDPMurAc(oyl-L-Ala-D-gamma-Glu-L-Lys-D-Ala-D-Ala)  (cytosol)
   Genes: PWM13293.1

2. UDPMurAc(oyl-L-Ala-D-gamma-Glu-L-Lys-D-Ala-D-Ala):undecaprenyl-phosphate phospho-N-acetylmuramoyl-pentapeptide-transferase, EC 2.7.8.13
   Undecaprenylphosphate + UDPMurAc(oyl-L-Ala-D-gamma-Glu-L-Lys-D-Ala-D-Ala) <-> MurAc(oyl-L-Ala-D-gamma-Glu-L-Lys-D-Ala-D-Ala)-diphospho- undecaprenol + UMP  (cytosol)
   Genes: PWM13292.1

3. UDP-N-acetylmuramoyl-L-alanyl-gamma-D-glutamyl-meso-2,6-diaminopimeloyl-D-alanyl-D-alanine:undecaprenyl-phosphate phospho-N-acetylmuramoyl-pentapeptide-transferase, EC 2.7.8.13
   UDP-N-acetylmuramoyl-L-alanyl-D-glutamyl-6-carboxy-L-lysyl-D-alanyl- D-alanine + Undecaprenylphosphate <-> UMP + Undecaprenyl-diphospho-N-acetylmuramoyl-L-alanyl-D-glutamyl-meso-2-6-diaminopimeloyl-D-alanyl-D-alanine  (cytosol)
   Genes: PWM13292.1

4. UDP-N-acetyl-D-glucosamine:undecaprenyl-diphospho-N-acetylmuramoyl-L-alanyl-gamma-D-glutamyl-meso-2,6-diaminopimeloyl-D-alanyl-D-alanine 4-beta-N-acetylglucosaminlytransferase, EC 2.4.1.227
   UDP-N-acetylglucosamine + Undecaprenyl-diphospho-N-acetylmuramoyl-L-alanyl-D-glutamyl-meso-2-6-diaminopimeloyl-D-alanyl-D-alanine <-> UDP + Undecaprenyl-diphospho-N-acetylmuramoyl--N-acetylglucosamine-L-ala-D-glu-meso-2-6-diaminopimeloyl-D-ala-D-ala  (cytosol)
   Genes: PWM13290.1

5. UDP-N-acetyl-D-glucosamine:N-acetyl-alpha-D-muramyl(oyl-L-Ala-gamma-D-Glu-L-Lys-D-Ala-D-Ala)-diphosphoundecaprenol 4-beta-N-acetylglucosaminlytransferase, EC 2.4.1.227
   UDP-N-acetylglucosamine + MurAc(oyl-L-Ala-D-gamma-Glu-L-Lys-D-Ala-D-Ala)-diphospho- undecaprenol <-> UDP + Undecaprenyl-diphospho-N-acetylmuramoyl-(N-acetylglucosamine)-L-alanyl-gamma-D-glutamyl-L-lysyl-D-alanyl-D-alanine  (cytosol)
   Genes: PWM13290.1

6. Undecaprenyl-diphospho-N-acetylmuramoyl-(N-acetylglucosamine)-L-alanyl-gamma-D-glutamyl-L-lysyl-D-alanyl-D-alanine:ammonia ligase (ADP-forming), EC 6.3.5.-
   Undecaprenyl-diphospho-N-acetylmuramoyl-(N-acetylglucosamine)-L-alanyl-gamma-D-glutamyl-L-lysyl-D-alanyl-D-alanine + ATP + NH3 -> Undecaprenyl-diphospho-N-acetylmuramoyl-(N-acetylglucosamine)-L-alanyl-D-isoglutaminyl-L-lysyl-D-alanyl-D-alanine + ADP + Phosphate + H+  (cytosol)
   Genes: PWM15951.1

7. Undecaprenyl-diphosphate phosphohydrolase, EC 3.6.1.27
   H2O + Bactoprenyl diphosphate -> Phosphate + 2 H+ + Undecaprenylphosphate  (cytosol)

Subsystem: Peptidoglycan biosynthesis